Lactobacillus casei strain LC5 (Tjmoutinho/Lactobacillus), a genome-scale metabolic model of Lacticaseibacillus casei: subsystems with one or two reactions
The model file names no subsystems; reactions are grouped by the subsystem or pathway that their identifiers have in BiGG, VMH, KEGG or MetaCyc, so a group may be only a fragment of its pathway.

Limonene and pinene degradation
- H2O + NAD + trans-2-Methyl-5-isopropylhexa-2,5-dienal ⇌ NADH + 2 H+ + trans-2-Methyl-5-isopropylhexa-2,5-dienoic acid in the cytosol. trans-2-Methyl-5-isopropylhexa-2,5-dienal dehydrogenase (EC 1.2.1.-), encoded by 1582__SBML_DOTcSBML_DOT__peg_._104.
- H2O + NAD + cis-2-Methyl-5-isopropylhexa-2,5-dienal ⇌ NADH + 2 H+ + cis-2-Methyl-5-isopropylhexa-2,5-dienoic acid in the cytosol. cis-2-Methyl-5-isopropylhexa-2,5-dienal dehydrogenase (EC 1.2.1.-), encoded by 1582__SBML_DOTcSBML_DOT__peg_._104.

S-adenosyl-L-methionine cycle I
- S-Ribosylhomocysteine → Homocysteine + 4-5-dihydroxy-2-3-pentanedione in the cytosol. S-ribosylhomocysteine lyase (EC 4.4.1.21), encoded by 1582__SBML_DOTcSBML_DOT__peg_._707.

superpathway of purines degradation in plants
- H2O + H+ + Guanosine ⇌ NH3 + Xanthosine in the cytosol. Guanosine aminohydrolase (EC 3.5.4.15), encoded by 1582__SBML_DOTcSBML_DOT__peg_._1453.

glycerol-3-phosphate to cytochrome bo oxidase electron transfer
- Glycerol-3-phosphate + Ubiquinone-8 → Glycerone-phosphate + Ubiquinol-8 in the cytosol. sn-glycerol 3-phosphate:ubiquinone-8 oxidoreductase (EC 1.1.5.3, 1.1.99.5), encoded by 1582__SBML_DOTcSBML_DOT__peg_._591.
- Glycerol-3-phosphate + 2-Demethylmenaquinone 8 → Glycerone-phosphate + 2-Demethylmenaquinol 8 in the cytosol. anaerobic glycerol-3-phosphate dehydrogenase (EC 1.1.5.3, 1.1.99.5), encoded by 1582__SBML_DOTcSBML_DOT__peg_._591.

superpathway of (Kdo)2-lipid A biosynthesis
- D-Arabinose5-phosphate ⇌ D-Ribulose5-phosphate in the cytosol. D-arabinose-5-phosphate aldose-ketose-isomerase (EC 5.3.1.13), encoded by 1582__SBML_DOTcSBML_DOT__peg_._2774.

(aminomethyl)phosphonate degradation
- H2O + PPi → 2 Phosphate + H+ in the cytosol. diphosphate phosphohydrolase (EC 3.6.1.1), encoded by 1582__SBML_DOTcSBML_DOT__peg_._1440.

beta-Alanine metabolism
- H2O + N-Acetyl-beta-alanine ⇌ Acetate + beta-Alanine in the cytosol. N-Acetyl-beta-alanine amidohydrolase (EC 3.5.1.21), encoded by 1582__SBML_DOTcSBML_DOT__peg_._1822.
- beta-Alanyl-CoA ⇌ NH3 + Acrylyl-CoA in the cytosol. beta-alanyl-CoA ammonia-lyase (acryloyl-CoA-forming) (EC 4.3.1.6), encoded by 1582__SBML_DOTcSBML_DOT__peg_._2957.

Phosphonate and phosphinate metabolism
- CTP + Ciliatine ⇌ PPi + H+ + CMPciliatine in the cytosol. CTP:ethanolamine-phosphate cytidylyltransferase (EC 2.7.7.14), encoded by 1582__SBML_DOTcSBML_DOT__peg_._1695.

2-deoxy-D-glucose 6-phosphate degradation
- NAD + 2-Deoxy-D-gluconate ⇌ NADH + H+ + 3-Dehydro-2-deoxy-D-gluconate in the cytosol. 2-deoxy-D-gluconate 3-dehydrogenase (EC 1.1.1.125), encoded by 1582__SBML_DOTcSBML_DOT__peg_._2775.

pyruvate fermentation to opines
- H2O + NAD + beta-Alanopine ⇌ NADH + Pyruvate + H+ + beta-Alanine in the cytosol. N-(D-1-carboxyethyl)-beta-alanine:NAD+ oxidoreductase (beta-alanine-forming) (EC 1.5.1.26), encoded by 1582__SBML_DOTcSBML_DOT__peg_._1410.

2-O-alpha-mannosyl-D-glycerate degradation
- H2O + 2(alpha-D-Mannosyl-6-phosphate)-D-glycerate ⇌ H+ + Glycerate + D-mannose-6-phosphate in the cytosol. 2-O-(6-phospho-alpha-D-mannosyl)-D-glycerate 6-phosphomannohydrolase (EC 3.2.1.170), encoded by 1582__SBML_DOTcSBML_DOT__peg_._371.

Fatty Acid Degradation
- 2 Acetyl-CoA ⇌ CoA + Acetoacetyl-CoA in the cytosol. Acetyl-CoA:acetyl-CoA C-acetyltransferase (EC 2.3.1.9), encoded by 1582__SBML_DOTcSBML_DOT__peg_._1802 or 1582__SBML_DOTcSBML_DOT__peg_._1802.
- NAD + 1-Alcohol ⇌ NADH + H+ + RCHO in the cytosol. primary_alcohol:NAD+ oxidoreductase (EC 1.1.1.1, 1.1.1.71), encoded by 1582__SBML_DOTcSBML_DOT__peg_._2748 or 1582__SBML_DOTcSBML_DOT__peg_._714.

Steroid biosynthesis
- S-Adenosyl-L-methionine + Cycloartenol ⇌ S-Adenosyl-homocysteine + H+ + 24-Methylenecycloartanol in the cytosol. rxn07312 (EC 2.1.1.41), encoded by 1582__SBML_DOTcSBML_DOT__peg_._1409.
- S-Adenosyl-L-methionine + Zymosterol ⇌ S-Adenosyl-homocysteine + H+ + Fecosterol in the cytosol. S-Adenosyl-L-methionine:zymosterol C-methyltransferase (EC 2.1.1.41), encoded by 1582__SBML_DOTcSBML_DOT__peg_._1409.

Cyanoamino acid metabolism
- L-Glutamate + L-3-Cyanoalanine ⇌ H2O + gamma-Glutamyl-beta-cyanoalanine in the cytosol. (5-Glutamyl)-peptide:amino-acid 5-glutamyltransferase (EC 2.3.2.2), encoded by 1582__SBML_DOTcSBML_DOT__peg_._191.
- (Z)-Phenylacetaldehyde oxime ⇌ H2O + Benzyl cyanide in the cytosol. (Z)-phenylacetaldehyde-oxime hydro-lyase (EC 4.99.1.7), encoded by 1582__SBML_DOTcSBML_DOT__peg_._2580.

fructan biosynthesis
- 2 Sucrose ⇌ D-Glucose + 1F-beta-D-Fructosylsucrose in the cytosol. sucrose:sucrose 1'-beta-D-fructosyltransferase (EC 2.4.1.99), encoded by 1582__SBML_DOTcSBML_DOT__peg_._1820 or 1582__SBML_DOTcSBML_DOT__peg_._2890.

glycerol degradation I
- Glycerol [cytosol] ⇌ Glycerol [extracellular]. glycerol transport in/out via diffusion reversible, encoded by 1582__SBML_DOTcSBML_DOT__peg_._590 or 1582__SBML_DOTcSBML_DOT__peg_._739.

citrate lyase activation
- ATP + Dephospho-CoA ⇌ Adenine + 2'-(5''-triphosphoribosyl)-3'-dephospho-CoA in the cytosol. ATP:3'-dephospho-CoA 5-triphosphoribosyltransferase (EC 2.4.2.52, 2.7.8.25), encoded by 1582__SBML_DOTcSBML_DOT__peg_._1190.

Clavulanic acid biosynthesis
- L-Arginine + Glyceraldehyde3-phosphate ⇌ Phosphate + H+ + L-N2-(2-Carboxyethyl)arginine in the cytosol. rxn03762 (EC 2.5.1.66), encoded by 1582__SBML_DOTcSBML_DOT__peg_._2590.

Aminobenzoate degradation
- H2O + Benzamide → NH3 + Benzoate in the cytosol. Acylamide aminohydrolase (EC 3.5.1.4), encoded by 1582__SBML_DOTcSBML_DOT__peg_._3046.

Synthesis and degradation of ketone bodies
- Succinyl-CoA + Acetoacetate ⇌ Succinate + Acetoacetyl-CoA in the cytosol. succinyl-CoA:acetoacetate CoA-transferase (EC 2.8.3.5), encoded by 1582__SBML_DOTcSBML_DOT__peg_._2555.
- H2O + Acetyl-CoA + Acetoacetyl-CoA → CoA + H+ + HMG-CoA in the cytosol. acetyl-CoA:acetoacetyl-CoA C-acetyltransferase (thioester-hydrolysing, carboxymethyl-forming) (EC 2.3.3.10, 4.1.3.5), encoded by 1582__SBML_DOTcSBML_DOT__peg_._1800.

Arachidonic acid metabolism
- 2 GSH + 15(S)-HPETE ⇌ H2O + Oxidized glutathione + 15(S)-HETE in the cytosol. Glutathione: 15-HPETE oxidoreductase (EC 1.11.1.9), encoded by 1582__SBML_DOTcSBML_DOT__peg_._866.
- 2 GSH + 5(S)-HPETE ⇌ H2O + Oxidized glutathione + 5-HETE in the cytosol. Glutathione: 5-HPETE oxidoreductase (EC 1.11.1.9), encoded by 1582__SBML_DOTcSBML_DOT__peg_._866.

Ether lipid metabolism
- CMP + 2 H+ + Plasmenylethanolamine ⇌ CDPethanolamine + 1-Alkenyl-2-acylglycerol in the cytosol. rxn07261 (EC 2.7.8.1), encoded by 1582__SBML_DOTcSBML_DOT__peg_._1292.
- CDPethanolamine + 1-Alkyl-2-acylglycerol ⇌ CMP + 2 H+ + 1-Alkyl-2-acylglycerophosphoethanolamine in the cytosol. CDPethanolamine:1-alkyl-2-acylglycerol ethanolaminephosphotransferase (EC 2.7.8.1), encoded by 1582__SBML_DOTcSBML_DOT__peg_._1292.

Lipoic acid metabolism
- ATP + Lipoate ⇌ PPi + Lipoyl-AMP in the cytosol. ATP:lipoate adenylyltransferase (EC 2.7.7.63), encoded by 1582__SBML_DOTcSBML_DOT__peg_._1491 or 1582__SBML_DOTcSBML_DOT__peg_._1492.

succinoglycan biosynthesis
- UDP-galactose + Undecaprenylphosphate ⇌ UMP + alpha-D-Galactosyl-diphosphoundecaprenol in the cytosol. UDP galactose:undecaprenyl-phosphate galactose phosphotransferase (EC 2.7.8.6), encoded by 1582__SBML_DOTcSBML_DOT__peg_._2007.

Selenocompound metabolism
- H+ + Selenophosphate + L-Seryl-tRNA(Sec) ⇌ Phosphate + L-Selenocysteinyl-tRNA(Sec) in the cytosol. selenophosphate:L-seryl-tRNASec selenium transferase (EC 2.9.1.1), encoded by 1582__SBML_DOTcSBML_DOT__peg_._1701 or 1582__SBML_DOTcSBML_DOT__peg_._945.

Polycyclic aromatic hydrocarbon degradation
- H2O + NAD + 1-Hydroxy-2-naphthaldehyde ⇌ NADH + 2 H+ + 1-Hydroxy-2-naphthoate in the cytosol. rxn03921 (EC 1.2.1.-), encoded by 1582__SBML_DOTcSBML_DOT__peg_._104.
- H2O + NAD + o-Formylbenzoic acid ⇌ NADH + 2 H+ + Phthalate in the cytosol. 2-formylbenzoate:NAD+ oxidoreductase (EC 1.2.1.78), encoded by 1582__SBML_DOTcSBML_DOT__peg_._104.

Lysine degradation
- 2-Oxo-6-aminocaproate → H2O + H+ + delta1-Piperideine-2-carboxylate in the cytosol. 6-Amino-2-oxohexanoate cyclation, no gene assigned.
- H2O + NADP + Lysopine ⇌ NADPH + Pyruvate + L-Lysine + H+ in the cytosol. N2-(D-1-carboxylethyl)-L-lysine:NADP+ oxidoreductase (L-lysine-forming) (EC 1.5.1.16), encoded by 1582__SBML_DOTcSBML_DOT__peg_._1823.

Flavone and flavonol biosynthesis
- S-Adenosyl-L-methionine + Apigenin ⇌ S-Adenosyl-homocysteine + H+ + Acacetin in the cytosol. S-Adenosyl-L-methionine:5,7,4'-trihydroxyflavone 4'-O-methyltransferase (EC 2.1.1.75), encoded by 1582__SBML_DOTcSBML_DOT__peg_._2081.

rubber biosynthesis
- Isopentenyldiphosphate + Farnesyldiphosphate → PPi + H+ + trans,trans,cis-Geranylgeranyl diphosphate in the cytosol. Farnesyl diphosphate:Isopentenyl diphosphate farnesyl cistransferase (EC 2.5.1.-), encoded by 1582__SBML_DOTcSBML_DOT__peg_._1587.

Nitrogen metabolism
- H2O + NADP + Nitrite ⇌ NADPH + H+ + Nitrate in the cytosol. nitrite:NADP+ oxidoreductase (EC 1.7.1.2, 1.7.1.3), encoded by 1582__SBML_DOTcSBML_DOT__peg_._885.

sophoraflavanone G biosynthesis
- DMAPP + Leachianone G ⇌ PPi + H+ + Sophoraflavanone G in the cytosol. dimethylallyl-diphosphate:leachianone-G 2''-dimethylallyltransferase (EC 2.5.1.71), encoded by 1582__SBML_DOTcSBML_DOT__peg_._1663.

glycerol degradation V
- Phosphoenolpyruvate + Glycerone ⇌ Pyruvate + Glycerone-phosphate in the cytosol. Phosphoenolpyruvate:glycerone phosphotransferase (EC 2.7.1.121), encoded by 1582__SBML_DOTcSBML_DOT__peg_._477 or 1582__SBML_DOTcSBML_DOT__peg_._477 or 1582__SBML_DOTcSBML_DOT__peg_._478 or 1582__SBML_DOTcSBML_DOT__peg_._479.

heterolactic fermentation
- NAD + 6-Phospho-D-gluconate ⇌ NADH + CO2 + D-Ribulose5-phosphate in the cytosol. rxn11040 (EC 1.1.1.343, 1.1.1.44), encoded by 1582__SBML_DOTcSBML_DOT__peg_._1689 or 1582__SBML_DOTcSBML_DOT__peg_._253.

ATP biosynthesis
- ADP [cytosol] + Phosphate [cytosol] + 4 H+ [extracellular] ⇌ H2O [cytosol] + ATP [cytosol] + 3 H+ [cytosol]. F(1)-ATPase (EC 3.6.3.14, 7.1.2.2), encoded by 1582__SBML_DOTcSBML_DOT__peg_._1194 and 1582__SBML_DOTcSBML_DOT__peg_._1195 and 1582__SBML_DOTcSBML_DOT__peg_._1196 and 1582__SBML_DOTcSBML_DOT__peg_._1197 and 1582__SBML_DOTcSBML_DOT__peg_._1198.

D-Alanine metabolism
- L-Alanine ⇌ D-Alanine in the cytosol. alanine racemase (EC 5.1.1.1), encoded by 1582__SBML_DOTcSBML_DOT__peg_._2580 or 1582__SBML_DOTcSBML_DOT__peg_._236.
- ATP + 2 D-Alanine → ADP + Phosphate + H+ + Ala-Ala in the cytosol. D-AlanineD-Alanine ligase (ADP-forming) (EC 6.3.2.4), no gene assigned.

Lipopolysaccharide biosynthesis
- CTP + KDO → PPi + H+ + CMP-KDO in the cytosol. CTP:3-deoxy-D-manno-octulosonate cytidylyltransferase (EC 2.7.7.38), encoded by 1582__SBML_DOTcSBML_DOT__peg_._1586.

superpathway of methylglyoxal degradation
- D-Lactate + Ubiquinone-8 → Pyruvate + Ubiquinol-8 in the cytosol. D-lactate dehydrogenase (EC 1.1.-.-, 1.1.2.4, 1.1.5.-), encoded by 1582__SBML_DOTcSBML_DOT__peg_._148 or 1582__SBML_DOTcSBML_DOT__peg_._2134.

aerobic respiration I (cytochrome c)
- NADH + H+ + Ubiquinone-8 → NAD + Ubiquinol-8 in the cytosol. dihydronicotinamide adenine dinucleotide-coenzyme Q reductase (EC 1.6.5.2, 1.6.5.3, 1.6.5.9), encoded by 1582__SBML_DOTcSBML_DOT__peg_._85.

dibenzothiophene desulfurization
- H2O + 2'-Hydroxybiphenyl-2-sulfinate ⇌ Sulfite + 2-Biphenylol in the cytosol. 2'-hydroxybiphenyl-2-sulfinate sulfohydrolase (EC 3.13.1.3), encoded by 1582__SBML_DOTcSBML_DOT__peg_._2760.

lactose degradation II
- H2O + 3-Ketolactose ⇌ beta-D-Glucose + 3-Keto-beta-D-galactose in the cytosol. 3-Ketolactose galactohydrolase (EC 3.2.1.23), encoded by 1582__SBML_DOTcSBML_DOT__peg_._314.

Carotenoid biosynthesis
- Violaxanthin ⇌ Neoxanthin in the cytosol. violaxanthin-neoxanthin isomerase (epoxide-opening) (EC 5.3.99.9), encoded by 1582__SBML_DOTcSBML_DOT__peg_._2106 or 1582__SBML_DOTcSBML_DOT__peg_._2354.
- 9'-cis-Neoxanthin ⇌ 9-cis-Violaxanthin in the cytosol. violaxanthin-neoxanthin isomerase (epoxide-opening) (EC 5.3.99.9), encoded by 1582__SBML_DOTcSBML_DOT__peg_._2106 or 1582__SBML_DOTcSBML_DOT__peg_._2354.

ophiobolin F biosynthesis
- Isopentenyldiphosphate + Geranylgeranyl diphosphate → PPi + H+ + pendp in the cytosol. geranylgeranyl-diphosphate:isopentenyl-diphosphate transtransferase (EC 2.5.1.81), encoded by (1582__SBML_DOTcSBML_DOT__peg_._2147 or 1582__SBML_DOTcSBML_DOT__peg_._2308) or 1582__SBML_DOTcSBML_DOT__peg_._2306.

Metabolism of xenobiotics by cytochrome P450
- NADH + H+ + Chloral hydrate ⇌ H2O + NAD + Trichloroethanol in the cytosol. Trichloroethanol:NAD+ oxidoreductase (EC 1.1.1.1), encoded by 1582__SBML_DOTcSBML_DOT__peg_._2748 or 1582__SBML_DOTcSBML_DOT__peg_._714.

Glycosphingolipid biosynthesis - ganglio series
- CMP-N-acetylneuraminate + GM3 ⇌ CMP + H+ + GD3 in the cytosol. CMP-N-acetylneuraminate:alpha-N-acetylneuraminyl-2,3-beta-D-galactoside alpha-2,8-N-acetylneuraminyltransferase (EC 2.4.99.8), encoded by 1582__SBML_DOTcSBML_DOT__peg_._1644.
- H2O + GM1 ⇌ Galactose + GM2 in the cytosol. D-Galactosyl-N-acetyl-D-galactosaminyl-(N-acetylneuraminyl)-D- galactosyl-D-glucosylceramide galactohydrolase (EC 3.2.1.23), encoded by 1582__SBML_DOTcSBML_DOT__peg_._314.

Benzoate degradation
- H+ + 4-Carboxymuconolactone → CO2 + 3-oxoadipate-enol-lactone in the cytosol. 4-Carboxymuconolactone carboxy-lyase (EC 4.1.1.44), encoded by 1582__SBML_DOTcSBML_DOT__peg_._1242 or 1582__SBML_DOTcSBML_DOT__peg_._1243.
- H2O + NAD + CO2 + Quinol → NADH + O2 + 2 H+ + 4-Hydroxybenzoate in the cytosol. 4-hydroxybenzoate,NADH:oxygen oxidoreductase (1-hydroxylating, decarboxylating) (EC 1.14.13.64), no gene assigned.

Zeatin biosynthesis
- ATP + DMAPP ⇌ PPi + H+ + Isopentenyl-ATP in the cytosol. 2-Isopentenyl-diphosphate:ATP delta2-isopentenyltransferase (EC 2.5.1.-, 2.5.1.112), encoded by 1582__SBML_DOTcSBML_DOT__peg_._1916.
- ADP + DMAPP ⇌ PPi + H+ + Isopentenyl-ADP in the cytosol. 2-Isopentenyl-diphosphate:ADP delta2-isopentenyltransferase (EC 2.5.1.-, 2.5.1.112), encoded by 1582__SBML_DOTcSBML_DOT__peg_._1916.

long-chain fatty acid activation
- ATP + CoA + ocdca → PPi + AMP + H+ + strcoa in the cytosol. acyl-coenzyme A ligase (EC 6.2.1.3), encoded by 1582__SBML_DOTcSBML_DOT__peg_._2452.
- ATP + CoA + Myristic acid → PPi + AMP + H+ + Myristoyl-CoA in the cytosol. acyl-coenzyme A ligase (EC 6.2.1.3), encoded by 1582__SBML_DOTcSBML_DOT__peg_._2452.

vicianin bioactivation
- Mandelonitrile + Vicianose ⇌ H2O + (R)-Vicianin in the cytosol. rxn02604 (EC 3.2.1.119), encoded by 1582__SBML_DOTcSBML_DOT__peg_._2800.

L-lysine biosynthesis V
- NADPH + H+ + N2-Acetyl-L-aminoadipyl-delta-phosphate → NADP + Phosphate + N2-Acetyl-L-aminoadipate semialdehyde in the cytosol. rxn04658 (EC 1.2.1.-), encoded by 1582__SBML_DOTcSBML_DOT__peg_._104.

superpathway of cytosolic glycolysis (plants), pyruvate dehydrogenase and TCA cycle
- NAD + CoA + 2-Oxoglutarate ⇌ NADH + CO2 + Succinyl-CoA in the cytosol. 2-Oxoglutarate dehydrogenase complex (EC 1.2.1.M9, 1.2.4.2, 1.8.1.4), encoded by 1582__SBML_DOTcSBML_DOT__peg_._490.

Styrene degradation
- H2O + Acrylamide → NH3 + Acrylate in the cytosol. AMID5 (EC 3.5.1.4), encoded by 1582__SBML_DOTcSBML_DOT__peg_._3046.

C5-Branched dibasic acid metabolism
- CO2 + 2-Oxobutyrate ⇌ H+ + Methyloxaloacetate in the cytosol. methyloxaloacetate carboxy-lyase (2-oxobutanoate-forming) (EC 4.1.1.3), encoded by 1582__SBML_DOTcSBML_DOT__peg_._1511.
- L-Citramalyl-CoA ⇌ H2O + Itaconyl-CoA in the cytosol. (3S)-citramalyl-CoA hydro-lyase (itaconyl-CoA-forming) (EC 4.2.1.56), encoded by 1582__SBML_DOTcSBML_DOT__peg_._2721.

Tyrosine metabolism
- O2 + 2 p-hydroxyphenylpyruvate ⇌ 2 CO2 + 2 4-Hydroxyphenylacetate in the cytosol. 4-Hydroxyphenylpyruvate:oxygen oxidoreductase (decarboxylating) (EC 1.2.3.13), encoded by 1582__SBML_DOTcSBML_DOT__peg_._1798 or 1582__SBML_DOTcSBML_DOT__peg_._2116 or 1582__SBML_DOTcSBML_DOT__peg_._381.
- NAD + 3,4-Dihydroxyphenylethyleneglycol ⇌ NADH + H+ + 3,4-Dihydroxymandelaldehyde in the cytosol. 3,4-Dihydroxyphenylethyleneglycol:NAD+ oxidoreductase (EC 1.1.1.1), encoded by 1582__SBML_DOTcSBML_DOT__peg_._2748 or 1582__SBML_DOTcSBML_DOT__peg_._714.

sedoheptulose bisphosphate bypass
- ATP + Sedoheptulose7-phosphate ⇌ ADP + H+ + Sedoheptulose 1,7-bisphosphate in the cytosol. ATP:Sedoheptulose 7-phosphate 1-phosphotransferase (EC 2.7.1.11), encoded by 1582__SBML_DOTcSBML_DOT__peg_._1385 or 1582__SBML_DOTcSBML_DOT__peg_._1234.

Polyketide sugar unit biosynthesis
- dTDP-4-amino-4,6-dideoxy-D-glucose ⇌ NH3 + dTDP-3-oxo-4,6-dideoxy-D-glucose in the cytosol. dTDP-4-amino-4,6-dideoxy-D-glucose ammonia-lyase(dTDP-3-oxo-4,6-dideoxy-D-glucose-forming) (EC 4.3.1.-), encoded by 1582__SBML_DOTcSBML_DOT__peg_._377.

pentose phosphate pathway (oxidative branch) I
- NADP + D-glucose-6-phosphate ⇌ NADPH + H+ + 6-phospho-D-glucono-1-5-lactone in the cytosol. D-glucose-6-phosphate:NADP+ 1-oxidoreductase (EC 1.1.1.363, 1.1.1.49), encoded by 1582__SBML_DOTcSBML_DOT__peg_._716.

2'-deoxymugineic acid phytosiderophore biosynthesis
- 3 S-Adenosyl-L-methionine ⇌ 4 H+ + 3 5-Methylthioadenosine + Nicotianamine in the cytosol. S-adenosyl-L-methionine:S-adenosyl-L-methionine 3-amino-3-carboxypropyltransferase (EC 2.5.1.43), encoded by 1582__SBML_DOTcSBML_DOT__peg_._518.

superpathway of pentose and pentitol degradation
- D-Arabinonate ⇌ H2O + 2-Dehydro-3-deoxy-D-xylonate in the cytosol. D-Arabinonate hydro-lyase (EC 4.2.1.5), encoded by 1582__SBML_DOTcSBML_DOT__peg_._474.

L-isoleucine degradation I
- NAD + CoA + 3MOP → NADH + CO2 + 2-Methylbutyryl-CoA in the cytosol. (S)-3-methyl-2-oxopentanoate:NAD+ 2-oxidoreductase (CoA-methylbutanoylating) (EC 1.2.1.-, 1.2.1.25), no gene assigned.

poly(ribitol phosphate) wall teichoic acid biosynthesis I (B. subtilis)
- UDP-N-acetyl-D-mannosamine + Undecaprenyl diphospho N-acetyl-glucosamine → UDP + N-Acetyl-beta-D-mannosaminyl-1,4-N-acetyl-D- glucosaminyldiphosphoundecaprenol in the cytosol. UDP-N-acetyl-D-mannosamine:N-acetyl-beta-D-glucosaminyldiphosphoundecaprenol beta-1,4-N-acetylmannosaminyltransferase (EC 2.4.1.187), no gene assigned.

glycine betaine biosynthesis IV (from glycine)
- S-Adenosyl-homocysteine + H+ + BET → S-Adenosyl-L-methionine + Dimethylglycine in the cytosol. S-adenosyl-L-methionine:N,N-dimethylglycine N-methyltransferase (EC 2.1.1.-, 2.1.1.157, 2.1.1.161), no gene assigned.
- S-Adenosyl-homocysteine + H+ + Dimethylglycine → S-Adenosyl-L-methionine + Sarcosine in the cytosol. S-adenosyl-L-methionine:sarcosine N-methyltransferase (EC 2.1.1.-, 2.1.1.156, 2.1.1.157), no gene assigned.

enterobacterial common antigen biosynthesis
- UDP-N-acetylglucosamine + Undecaprenylphosphate → UMP + Undecaprenyl diphospho N-acetyl-glucosamine in the cytosol. UDP-N-acetyl-D-glucosamine:undecaprenyl-phosphate N-acetyl-D-glucosamine phosphotransferase (EC 2.7.8.33), no gene assigned.

L-leucine degradation I
- NAD + CoA + 4MOP → NADH + CO2 + Isovaleryl-CoA in the cytosol. 4-methyl-2-oxopentanoate:NAD+ oxidoreductase (CoA-mehtylpropanoylating) (EC 1.2.1.25), no gene assigned.